Reactions with no subsystem in Sinorhizobium meliloti BL225C (part 2 of 3)
Subsystem of Sinorhizobium_meliloti_BL225C_SEED_model (diCenzo-GC/S_meliloti_pSymA_swapping), a genome-scale metabolic model of Sinorhizobium meliloti BL225C. It holds 343 reactions and 313 genes.

116. (5-Glutamyl)-peptide:amino-acid 5-glutamyltransferase, EC 2.3.2.2
   L-3-Cyanoalanine + H+ + L-Glutamate => gamma-Glutamyl-3-aminopropiononitrile + H2O + CO2  (cytosol_0)
   Genes: Annotated_BL225C.CDS.13445

117. 4-Hydroxy-L-glutamate:2-oxoglutarate aminotransferase, EC 2.6.1.23
   4-Hydroxy-L-glutamate + 2-Oxoglutarate <=> 4-Hydroxy-2-oxoglutarate + L-Glutamate  (cytosol_0)
   Genes: Annotated_BL225C.CDS.12093 or Annotated_BL225C.CDS.7813 or Annotated_BL225C.CDS.10549 or Annotated_BL225C.CDS.9284 or Annotated_BL225C.CDS.8610 or Annotated_BL225C.CDS.11462 or Annotated_BL225C.CDS.11393 or Annotated_BL225C.CDS.10193 or Annotated_BL225C.CDS.8662 or Annotated_BL225C.CDS.8354

118. 10-Formyltetrahydrofolate:L-glutamate ligase (ADP-forming), EC 6.3.2.17
   10-Formyltetrahydrofolate + ATP + L-Glutamate => H+ + Phosphate + ADP + 10-Formyl-THF-L-glutamate  (cytosol_0)
   Genes: Annotated_BL225C.CDS.10272 and Annotated_BL225C.CDS.10272

119. aminopeptidase
   H+ + H2O + met-L-ala-L <=> L-Methionine + L-Alanine  (cytosol_0)
   Genes: Annotated_BL225C.CDS.10393 or (Annotated_BL225C.CDS.12275 or Annotated_BL225C.CDS.8614) or Annotated_BL225C.CDS.7920 or Annotated_BL225C.CDS.7789

120. aminopeptidase
   H2O + ala-L-Thr-L <=> L-Threonine + L-Alanine  (cytosol_0)
   Genes: Annotated_BL225C.CDS.10393 or Annotated_BL225C.CDS.7789 or (Annotated_BL225C.CDS.12275 or Annotated_BL225C.CDS.8614) or Annotated_BL225C.CDS.7920

121. aminopeptidase, EC 3.4.13.18
   H2O + ala-L-asp-L <=> L-Aspartate + L-Alanine  (cytosol_0)
   Genes: Annotated_BL225C.CDS.10393 or Annotated_BL225C.CDS.7789 or (Annotated_BL225C.CDS.12275 or Annotated_BL225C.CDS.8614) or Annotated_BL225C.CDS.7920

122. aminopeptidase, EC 3.4.13.18
   H2O + Ala-His <=> L-Histidine + L-Alanine  (cytosol_0)
   Genes: Annotated_BL225C.CDS.10393 or Annotated_BL225C.CDS.7789 or (Annotated_BL225C.CDS.12275 or Annotated_BL225C.CDS.8614) or Annotated_BL225C.CDS.7920

123. aminopeptidase, EC 3.4.13.18
   H2O + Ala-Gln <=> L-Glutamine + L-Alanine  (cytosol_0)
   Genes: Annotated_BL225C.CDS.10393 or Annotated_BL225C.CDS.7789 or (Annotated_BL225C.CDS.12275 or Annotated_BL225C.CDS.8614) or Annotated_BL225C.CDS.7920

124. aminopeptidase, EC 3.4.13.18
   Gly-Met + H2O <=> L-Methionine + Glycine  (cytosol_0)
   Genes: Annotated_BL225C.CDS.10393 or Annotated_BL225C.CDS.7789 or (Annotated_BL225C.CDS.12275 or Annotated_BL225C.CDS.8614) or Annotated_BL225C.CDS.7920

125. Gly-Try aminopeptidase, EC 3.4.11.2
   H2O + Gly-Tyr <=> L-Tyrosine + Glycine  (cytosol_0)
   Genes: Annotated_BL225C.CDS.10393 or Annotated_BL225C.CDS.7789 or (Annotated_BL225C.CDS.12275 or Annotated_BL225C.CDS.8614) or Annotated_BL225C.CDS.7920

126. thiazole phosphate synthesis
   ATP + 1-deoxy-D-xylulose5-phosphate + L-Tyrosine + L-Cysteine => 4-Hydroxy-benzylalcohol + AMP + 4-Methyl-5--2-phosphoethyl-thiazole + L-Alanine + H2O + CO2 + PPi  (cytosol_0)
   Genes: unknown gene and (Annotated_BL225C.CDS.10781 or Annotated_BL225C.CDS.3968 or Annotated_BL225C.CDS.13411) and (Annotated_BL225C.CDS.8593 or Annotated_BL225C.CDS.8623) and unknown genes and (Annotated_BL225C.CDS.13412 or Annotated_BL225C.CDS.10780)

127. fumarate reductase, EC 1.3.99.1
   Fumarate + 2-Demethylmenaquinol 8 <=> Succinate + 2-Demethylmenaquinone 8  (cytosol_0)
   Genes: (Annotated_BL225C.CDS.10030 and (Annotated_BL225C.CDS.10031 or Annotated_BL225C.CDS.9536)) or (Annotated_BL225C.CDS.10031 or Annotated_BL225C.CDS.9536) or (unknown gene and Annotated_BL225C.CDS.10032 and unknown gene and Annotated_BL225C.CDS.10033 and unknown genes

128. Glycolate oxidase
   2-Demethylmenaquinone 8 + Glycolate => Glyoxalate + 2-Demethylmenaquinol 8  (cytosol_0)
   Genes: Annotated_BL225C.CDS.425 and Annotated_BL225C.CDS.7535 and Annotated_BL225C.CDS.7536

129. aldehyde dehydrogenase (glyoxylate, NAD)
   H2O + Glyoxalate + NAD <=> 2 H+ + Oxalate + NADH  (cytosol_0)
   Genes: Annotated_BL225C.CDS.12587 or Annotated_BL225C.CDS.4108 or Annotated_BL225C.CDS.9310 or Annotated_BL225C.CDS.9168 or Annotated_BL225C.CDS.11514 or Annotated_BL225C.CDS.11056 or Annotated_BL225C.CDS.10618 or Annotated_BL225C.CDS.4109

130. Glycolate oxidase
   Ubiquinone-8 + Glycolate <=> Ubiquinol-8 + Glyoxalate  (cytosol_0)
   Genes: Annotated_BL225C.CDS.425 and Annotated_BL225C.CDS.7535 and Annotated_BL225C.CDS.7536

131. NADH dehydrogenase (demethylmenaquinone-8 & 0 protons), EC 1.6.5.3
   H+ + NADH + 2-Demethylmenaquinone 8 => NAD + 2-Demethylmenaquinol 8  (cytosol_0)
   Genes: Annotated_BL225C.CDS.12248 or Annotated_BL225C.CDS.9031

132. S-adenosylmethione:2-demethylmenaquinone methyltransferase
   2-Demethylmenaquinone 8 + S-Adenosyl-L-methionine => H+ + S-Adenosyl-homocysteine + Menaquinone 8  (cytosol_0)
   Genes: Annotated_BL225C.CDS.9060

133. S-adenosyl-L-methionine:cobalt-factor-II C20-methyltransferase, EC 2.1.1.151
   S-Adenosyl-L-methionine + Cobalt-precorrin 2 <=> H+ + Cobalt-precorrin 3 + S-Adenosyl-homocysteine  (cytosol_0)
   Genes: Annotated_BL225C.CDS.9884

134. S-adenosyl-L-methionine:(E)-prop-1-ene-1,2,3-tricarboxylate, EC 2.1.1.144
   S-Adenosyl-L-methionine + trans-Aconitate <=> S-Adenosyl-homocysteine + (E)-3-(Methoxycarbonyl)pent-2-enedioate  (cytosol_0)
   Genes: Annotated_BL225C.CDS.7724

135. NADH dehydrogenase (menaquinone-8 & 0 protons), EC 1.6.5.3
   H+ + NADH + Menaquinone 8 => NAD + Menaquinol 8  (cytosol_0)
   Genes: Annotated_BL225C.CDS.12248 or Annotated_BL225C.CDS.9031

136. L-Lactate dehydrogenase (menaquinone), EC 1.1.2.3
   L-Lactate + Menaquinone 8 => Pyruvate + Menaquinol 8  (cytosol_0)
   Genes: Annotated_BL225C.CDS.12251 or Annotated_BL225C.CDS.7234 or Annotated_BL225C.CDS.9251 or Annotated_BL225C.CDS.12259 or Annotated_BL225C.CDS.11982

137. D-Amino acid dehydrogenase, EC 1.4.99.1
   FAD + H2O + D-Alanine <=> Pyruvate + NH3 + FADH2  (cytosol_0)
   Genes: Annotated_BL225C.CDS.7497

138. 2-Acetolactate pyruvate-lyase (carboxylating), EC 2.2.1.6
   ALCTT + TPP <=> 2-Hydroxyethyl-ThPP + Pyruvate  (cytosol_0)
   Genes: Annotated_BL225C.CDS.9066 and (Annotated_BL225C.CDS.9065 or Annotated_BL225C.CDS.12985)

139. (S)-2-Aceto-2-hydroxybutanoate pyruvate-lyase (carboxylating), EC 2.2.1.6
   2-Hydroxyethyl-ThPP + 2-Oxobutyrate <=> 2-Aceto-2-hydroxybutanoate + TPP  (cytosol_0)
   Genes: Annotated_BL225C.CDS.9066 and (Annotated_BL225C.CDS.9065 or Annotated_BL225C.CDS.12985)

140. Glycolate oxidase
   Menaquinone 8 + Glycolate => Glyoxalate + Menaquinol 8  (cytosol_0)
   Genes: Annotated_BL225C.CDS.425 and Annotated_BL225C.CDS.7535 and Annotated_BL225C.CDS.7536

141. dihydroorotic acid (menaquinone-8), EC 1.3.3.1
   S-Dihydroorotate + Menaquinone 8 => Orotate + Menaquinol 8  (cytosol_0)
   Genes: Annotated_BL225C.CDS.7316

142. Lysophospholipase L1 (2-acylglycerophosphotidate, n-C18:1) (periplasm), EC 3.1.1.5
   H2O + 1-octadec-11-enoyl-sn-glycerol 3-phosphate <=> octadecenoate + H+ + Glycerol-3-phosphate  (cytosol_0)
   Genes: Annotated_BL225C.CDS.9786 or Annotated_BL225C.CDS.9158

143. Phosphatidylglycerol synthase (n-C14:1), EC 2.7.8.5
   Glycerol-3-phosphate + CDP-1,2-ditetradec-7-enoylglycerol <=> Phosphatidylglycerophosphate ditetradec-7-enoyl + CMP  (cytosol_0)
   Genes: Annotated_BL225C.CDS.7270 or Annotated_BL225C.CDS.7936

144. phosphatidylglycerol phosphate phosphatase (n-C14:1), EC 3.1.3.27
   Phosphatidylglycerophosphate ditetradec-7-enoyl + H2O => H+ + Phosphate + Phosphatidylglycerol ditetradec-7-enoyl  (cytosol_0)
   Genes: Annotated_BL225C.CDS.10213

145. glycerol-3-phosphate acyltransferase (C18:1), EC 2.3.1.15
   Glycerol-3-phosphate + Octadecenoyl-ACP => ACP + 1-octadec-11-enoyl-sn-glycerol 3-phosphate  (cytosol_0)
   Genes: Annotated_BL225C.CDS.1000 and Annotated_BL225C.CDS.7988

146. 1-octadec-7-enoyl-sn-glycerol 3-phosphate O-acyltransferase (n-C18:1), EC 2.3.1.51
   1-octadec-11-enoyl-sn-glycerol 3-phosphate + Octadecenoyl-ACP => ACP + 1,2-dioctadec-11-enoyl-sn-glycerol 3-phosphate  (cytosol_0)
   Genes: Annotated_BL225C.CDS.9621 or Annotated_BL225C.CDS.7185 or Annotated_BL225C.CDS.7271

147. CDP-diacylglycerol synthetase (n-C18:1), EC 2.7.7.41
   1,2-dioctadec-11-enoyl-sn-glycerol 3-phosphate + CTP <=> CDP-1,2-dioctadec-11-enoylglycerol + PPi  (cytosol_0)
   Genes: Annotated_BL225C.CDS.8272 or Annotated_BL225C.CDS.7272

148. Phosphatidylserine syntase (n-C18:1), EC 2.7.8.8
   CDP-1,2-dioctadec-11-enoylglycerol + L-Serine => phosphatidylserine dioctadec-11-enoyl + H+ + CMP  (cytosol_0)
   Genes: Annotated_BL225C.CDS.7888 or Annotated_BL225C.CDS.4598

149. Phosphatidylserine decarboxylase (n-C18:1), EC 4.1.1.65
   phosphatidylserine dioctadec-11-enoyl + 2 H+ <=> CO2 + phosphatidylethanolamine dioctadec-11-enoyl  (cytosol_0)
   Genes: Annotated_BL225C.CDS.7887

150. glycerol-3-phosphate acyltransferase (C14:0), EC 2.3.1.15
   Glycerol-3-phosphate + Myristoyl-ACP => 1-tetradecanoyl-sn-glycerol 3-phosphate + ACP  (cytosol_0)
   Genes: Annotated_BL225C.CDS.1000 and Annotated_BL225C.CDS.7988

151. 1-tetradecanoyl-sn-glycerol 3-phosphate O-acyltransferase (n-C14:0), EC 2.3.1.51
   1-tetradecanoyl-sn-glycerol 3-phosphate + Myristoyl-ACP => 1,2-ditetradecanoyl-sn-glycerol 3-phosphate + ACP  (cytosol_0)
   Genes: Annotated_BL225C.CDS.9621 or Annotated_BL225C.CDS.7185 or Annotated_BL225C.CDS.7271

152. Lysophospholipase L2 (2-acylglycerophosphotidate, n-C14:0), EC 3.1.1.5
   2-tetradecanoyl-sn-glycerol 3-phosphate + H2O <=> H+ + Glycerol-3-phosphate + Myristic acid  (cytosol_0)
   Genes: Annotated_BL225C.CDS.9786 or Annotated_BL225C.CDS.9158

153. Phosphatidylglycerol synthase (n-C12:0), EC 2.7.8.5
   Glycerol-3-phosphate + CDP-1,2-didodecanoylglycerol <=> Phosphatidylglycerophosphate didodecanoyl + CMP  (cytosol_0)
   Genes: Annotated_BL225C.CDS.7270 or Annotated_BL225C.CDS.7936

154. phosphatidylglycerol phosphate phosphatase (n-C14:0), EC 3.1.3.27
   H2O + Phosphatidylglycerophosphate didodecanoyl => H+ + Phosphate + Phosphatidylglycerol didodecanoyl  (cytosol_0)
   Genes: Annotated_BL225C.CDS.10213

155. Lysophospholipase L1 (2-acylglycerophosphotidate, n-C12:0) (periplasm), EC 3.1.1.5
   1-dodecanoyl-sn-glycerol 3-phosphate + H2O <=> H+ + ddca + Glycerol-3-phosphate  (cytosol_0)
   Genes: Annotated_BL225C.CDS.9786 or Annotated_BL225C.CDS.9158

156. Lysophospholipase L2 (2-acylglycerophosphotidate, n-C16:0), EC 3.1.1.5
   2-hexadecanoyl-sn-glycerol 3-phosphate + H2O <=> H+ + Glycerol-3-phosphate + Palmitate  (cytosol_0)
   Genes: Annotated_BL225C.CDS.9786 or Annotated_BL225C.CDS.9158

157. glycerol-3-phosphate acyltransferase (C14:1), EC 2.3.1.15
   Tetradecenoyl-ACP + Glycerol-3-phosphate => ACP + 1-tetradec-7-enoyl-sn-glycerol 3-phosphate  (cytosol_0)
   Genes: Annotated_BL225C.CDS.1000 and Annotated_BL225C.CDS.7988

158. 1-tetradec-7-enoyl-sn-glycerol 3-phosphate O-acyltransferase (n-C14:1), EC 2.3.1.51
   Tetradecenoyl-ACP + 1-tetradec-7-enoyl-sn-glycerol 3-phosphate => ACP + 1,2-ditetradec-7-enoyl-sn-glycerol 3-phosphate  (cytosol_0)
   Genes: Annotated_BL225C.CDS.9621 or Annotated_BL225C.CDS.7185 or Annotated_BL225C.CDS.7271

159. CDP-diacylglycerol synthetase (n-C14:1), EC 2.7.7.41
   1,2-ditetradec-7-enoyl-sn-glycerol 3-phosphate + CTP <=> PPi + CDP-1,2-ditetradec-7-enoylglycerol  (cytosol_0)
   Genes: Annotated_BL225C.CDS.8272 or Annotated_BL225C.CDS.7272

160. Phosphatidylserine syntase (n-C14:1), EC 2.7.8.8
   L-Serine + CDP-1,2-ditetradec-7-enoylglycerol => H+ + phosphatidylserine ditetradec-7-enoyl + CMP  (cytosol_0)
   Genes: Annotated_BL225C.CDS.7888 or Annotated_BL225C.CDS.4598

161. Phosphatidylserine decarboxylase (n-C14:1), EC 4.1.1.65
   2 H+ + phosphatidylserine ditetradec-7-enoyl <=> phosphatidylethanolamine ditetradec-7-enoyl + CO2  (cytosol_0)
   Genes: Annotated_BL225C.CDS.7887

162. Lysophospholipase L1 (2-acylglycerophosphotidate, n-C14:1) (periplasm), EC 3.1.1.5
   H2O + 1-tetradec-7-enoyl-sn-glycerol 3-phosphate => H+ + Glycerol-3-phosphate + tetradecenoate  (cytosol_0)
   Genes: Annotated_BL225C.CDS.9786 or Annotated_BL225C.CDS.9158

163. glycerol-3-phosphate acyltransferase (C12:0), EC 2.3.1.15
   Glycerol-3-phosphate + Dodecanoyl-ACP => 1-dodecanoyl-sn-glycerol 3-phosphate + ACP  (cytosol_0)
   Genes: Annotated_BL225C.CDS.1000 and Annotated_BL225C.CDS.7988

164. 1-tetradecanoyl-sn-glycerol 3-phosphate O-acyltransferase (n-C12:0), EC 2.3.1.51
   1-dodecanoyl-sn-glycerol 3-phosphate + Dodecanoyl-ACP => 1,2-didodecanoyl-sn-glycerol 3-phosphate + ACP  (cytosol_0)
   Genes: Annotated_BL225C.CDS.9621 or Annotated_BL225C.CDS.7185 or Annotated_BL225C.CDS.7271

165. CDP-diacylglycerol synthetase (n-C12:0), EC 2.7.7.41
   1,2-didodecanoyl-sn-glycerol 3-phosphate + CTP <=> PPi + CDP-1,2-didodecanoylglycerol  (cytosol_0)
   Genes: Annotated_BL225C.CDS.8272 or Annotated_BL225C.CDS.7272

166. Phosphatidylserine syntase (n-C12:0), EC 2.7.8.8
   CDP-1,2-didodecanoylglycerol + L-Serine => H+ + phosphatidylserine didodecanoyl + CMP  (cytosol_0)
   Genes: Annotated_BL225C.CDS.7888 or Annotated_BL225C.CDS.4598

167. Phosphatidylserine decarboxylase (n-C12:0), EC 4.1.1.65
   2 H+ + phosphatidylserine didodecanoyl <=> phosphatidylethanolamine didodecanoyl + CO2  (cytosol_0)
   Genes: Annotated_BL225C.CDS.7887

168. Phosphatidylglycerol synthase (n-C16:1), EC 2.7.8.5
   Glycerol-3-phosphate + CDP-1,2-dihexadec-9-enoylglycerol <=> Phosphatidylglycerophosphate dihexadec-9-enoyl + CMP  (cytosol_0)
   Genes: Annotated_BL225C.CDS.7270 or Annotated_BL225C.CDS.7936

169. phosphatidylglycerol phosphate phosphatase (n-C16:1), EC 3.1.3.27
   H2O + Phosphatidylglycerophosphate dihexadec-9-enoyl => Phosphatidylglycerol dihexadec-9-enoyl + H+ + Phosphate  (cytosol_0)
   Genes: Annotated_BL225C.CDS.10213

170. palmitoyl-glycerol-3-phosphate O-acyltransferase, EC 2.3.1.15
   Palmitoyl-CoA + Glycerol-3-phosphate => 1-hexadecanoyl-sn-glycerol 3-phosphate + CoA  (cytosol_0)
   Genes: Annotated_BL225C.CDS.1000 and Annotated_BL225C.CDS.7988

171. palmitoyl-1-acylglycerol-3-phosphate O-acyltransferase, EC 2.3.1.51
   Palmitoyl-CoA + 1-hexadecanoyl-sn-glycerol 3-phosphate => 1,2-dihexadecanoyl-sn-glycerol 3-phosphate + CoA  (cytosol_0)
   Genes: Annotated_BL225C.CDS.9621 or Annotated_BL225C.CDS.7185 or Annotated_BL225C.CDS.7271

172. CDP-diacylglycerol synthetase (n-C16:0), EC 2.7.7.41
   1,2-dihexadecanoyl-sn-glycerol 3-phosphate + CTP <=> PPi + CDP-1,2-dihexadecanoylglycerol  (cytosol_0)
   Genes: Annotated_BL225C.CDS.8272 or Annotated_BL225C.CDS.7272

173. Phosphatidylserine syntase (n-C16:0), EC 2.7.8.8
   L-Serine + CDP-1,2-dihexadecanoylglycerol => H+ + phosphatidylserine dihexadecanoyl + CMP  (cytosol_0)
   Genes: Annotated_BL225C.CDS.7888 or Annotated_BL225C.CDS.4598

174. Phosphatidylserine decarboxylase (n-C16:0), EC 4.1.1.65
   2 H+ + phosphatidylserine dihexadecanoyl <=> phosphatidylethanolamine dihexadecanoyl + CO2  (cytosol_0)
   Genes: Annotated_BL225C.CDS.7887

175. 1-hexadecanoyl-sn-glycerol 3-phosphate O-acyltransferase (n-C16:0), EC 2.3.1.51
   1-hexadecanoyl-sn-glycerol 3-phosphate + Palmitoyl-ACP => ACP + 1,2-dihexadecanoyl-sn-glycerol 3-phosphate  (cytosol_0)
   Genes: Annotated_BL225C.CDS.9621 or Annotated_BL225C.CDS.7185 or Annotated_BL225C.CDS.7271

176. glycerol-3-phosphate acyltransferase (C16:1), EC 2.3.1.15
   Hexadecenoyl-ACP + Glycerol-3-phosphate => ACP + 1-hexadec-9-enoyl-sn-glycerol 3-phosphate  (cytosol_0)
   Genes: Annotated_BL225C.CDS.1000 and Annotated_BL225C.CDS.7988

177. 1-hexadec-7-enoyl-sn-glycerol 3-phosphate O-acyltransferase (n-C16:1), EC 2.3.1.51
   Hexadecenoyl-ACP + 1-hexadec-9-enoyl-sn-glycerol 3-phosphate => ACP + 1,2-dihexadec-9-enoyl-sn-glycerol 3-phosphate  (cytosol_0)
   Genes: Annotated_BL225C.CDS.9621 or Annotated_BL225C.CDS.7185 or Annotated_BL225C.CDS.7271

178. CDP-diacylglycerol synthetase (n-C16:1), EC 2.7.7.41
   1,2-dihexadec-9-enoyl-sn-glycerol 3-phosphate + CTP <=> PPi + CDP-1,2-dihexadec-9-enoylglycerol  (cytosol_0)
   Genes: Annotated_BL225C.CDS.8272 or Annotated_BL225C.CDS.7272

179. Phosphatidylserine syntase (n-C16:1), EC 2.7.8.8
   L-Serine + CDP-1,2-dihexadec-9-enoylglycerol => H+ + phosphatidylserine dihexadec-9-enoyl + CMP  (cytosol_0)
   Genes: Annotated_BL225C.CDS.7888 or Annotated_BL225C.CDS.4598

180. Phosphatidylserine decarboxylase (n-C16:1), EC 4.1.1.65
   2 H+ + phosphatidylserine dihexadec-9-enoyl <=> CO2 + phosphatidylethanolamine dihexadec-9enoyl  (cytosol_0)
   Genes: Annotated_BL225C.CDS.7887

181. Lysophospholipase L1 (2-acylglycerophosphoethanolamine, n-C14:1) (periplasm), EC 3.1.1.5
   H2O + 1-Acyl-sn-glycero-3-phosphoethanolamine tetradec-7-enoyl <=> H+ + Glycerophosphoethanolamine + tetradecenoate  (cytosol_0)
   Genes: Annotated_BL225C.CDS.9786 or Annotated_BL225C.CDS.9158

182. Lysophospholipase L1 (2-acylglycerophosphoethanolamine, n-C16:1) (periplasm), EC 3.1.1.5
   H2O + 1-Acyl-sn-glycero-3-phosphoethanolamine hexadec-9-enoyl <=> H+ + hexadecenoate + Glycerophosphoethanolamine  (cytosol_0)
   Genes: Annotated_BL225C.CDS.9786 or Annotated_BL225C.CDS.9158

183. Lysophospholipase L1 (2-acylglycerophosphoethanolamine, n-C18:1) (periplasm), EC 3.1.1.5
   H2O + L-2-Lysophosphatidylethanolamine <=> octadecenoate + H+ + Glycerophosphoethanolamine  (cytosol_0)
   Genes: Annotated_BL225C.CDS.9786 or Annotated_BL225C.CDS.9158

184. Lysophospholipase L2 (2-acylglycerophosphoethanolamine, n-C18:1), EC 3.1.1.5
   H2O + 2-Acyl-sn-glycero-3-phosphoethanolamine octadec-11-enoyl <=> octadecenoate + H+ + Glycerophosphoethanolamine  (cytosol_0)
   Genes: Annotated_BL225C.CDS.9786 or Annotated_BL225C.CDS.9158

185. Lysophospholipase L1 (2-acylglycerophosphoethanolamine, n-C12:0) (periplasm), EC 3.1.1.5
   1-Acyl-sn-glycero-3-phosphoethanolamine dodecanoyl + H2O <=> H+ + ddca + Glycerophosphoethanolamine  (cytosol_0)
   Genes: Annotated_BL225C.CDS.9786 or Annotated_BL225C.CDS.9158

186. Lysophospholipase L1 (2-acylglycerophosphoethanolamine, n-C16:0) (periplasm), EC 3.1.1.5
   H2O + 1-Acyl-sn-glycero-3-phosphoethanolamine hexadecanoyl <=> H+ + Palmitate + Glycerophosphoethanolamine  (cytosol_0)
   Genes: Annotated_BL225C.CDS.9786 or Annotated_BL225C.CDS.9158

187. Lysophospholipase L2 (2-acylglycerophosphoethanolamine, n-C16:0), EC 3.1.1.5
   2-Acyl-sn-glycero-3-phosphoethanolamine (n-C16:0) + H2O <=> H+ + Palmitate + Glycerophosphoethanolamine  (cytosol_0)
   Genes: Annotated_BL225C.CDS.9786 or Annotated_BL225C.CDS.9158

188. Lysophospholipase L2 (2-acylglycerophosphoglycerol, n-C16:0), EC 3.1.1.5
   H2O + 2-Acyl-sn-glycero-3-phosphoglycerol hexadecanoyl <=> H+ + Palmitate + Glycerophosphoglycerol  (cytosol_0)
   Genes: Annotated_BL225C.CDS.9786 or Annotated_BL225C.CDS.9158

189. Lysophospholipase L1 (2-acylglycerophosphoglycerol, n-C16:0) (periplasm), EC 3.1.1.5
   1-Acyl-sn-glycero-3-phosphoglycerol hexadecanoyl + H2O <=> H+ + Palmitate + Glycerophosphoglycerol  (cytosol_0)
   Genes: Annotated_BL225C.CDS.9786 or Annotated_BL225C.CDS.9158

190. Lysophospholipase L1 (2-acylglycerophosphoglycerol, n-C18:0) (periplasm), EC 3.1.1.5
   H2O + 1-Acyl-sn-glycero-3-phosphoglycerol octadecanoyl <=> ocdca + H+ + Glycerophosphoglycerol  (cytosol_0)
   Genes: Annotated_BL225C.CDS.9786 or Annotated_BL225C.CDS.9158

191. Lysophospholipase L2 (2-acylglycerophosphoglycerol, n-C18:0), EC 3.1.1.5
   H2O + 2-Acyl-sn-glycero-3-phosphoglycerol octadecanoyl <=> ocdca + H+ + Glycerophosphoglycerol  (cytosol_0)
   Genes: Annotated_BL225C.CDS.9786 or Annotated_BL225C.CDS.9158

192. Lysophospholipase L2 (2-acylglycerophosphoethanolamine, n-C18:0), EC 3.1.1.5
   2-Acyl-sn-glycero-3-phosphoethanolamine (n-C18:0) + H2O <=> ocdca + H+ + Glycerophosphoethanolamine  (cytosol_0)
   Genes: Annotated_BL225C.CDS.9786 or Annotated_BL225C.CDS.9158

193. Lysophospholipase L2 (2-acylglycerophosphoethanolamine, n-C12:0), EC 3.1.1.5
   2-Acyl-sn-glycero-3-phosphoethanolamine dodecanoyl + H2O <=> H+ + ddca + Glycerophosphoethanolamine  (cytosol_0)
   Genes: Annotated_BL225C.CDS.9786 or Annotated_BL225C.CDS.9158

194. Lysophospholipase L2 (2-acylglycerophosphoethanolamine, n-C16:1), EC 3.1.1.5
   2-Acyl-sn-glycero-3-phosphoethanolamine hexadec-9-enoyl + H2O <=> H+ + hexadecenoate + Glycerophosphoethanolamine  (cytosol_0)
   Genes: Annotated_BL225C.CDS.9786 or Annotated_BL225C.CDS.9158

195. Lysophospholipase L1 (2-acylglycerophosphoethanolamine, n-C14:0) (periplasm), EC 3.1.1.5
   H2O + 1-Acyl-sn-glycero-3-phosphoethanolamine tetradecanoyl <=> H+ + Myristic acid + Glycerophosphoethanolamine  (cytosol_0)
   Genes: Annotated_BL225C.CDS.9786 or Annotated_BL225C.CDS.9158

196. Lysophospholipase L2 (2-acylglycerophosphoethanolamine, n-C14:0), EC 3.1.1.5
   2-Acyl-sn-glycero-3-phosphoethanolamine tetradecanoyl + H2O <=> H+ + Myristic acid + Glycerophosphoethanolamine  (cytosol_0)
   Genes: Annotated_BL225C.CDS.9786 or Annotated_BL225C.CDS.9158

197. Lysophospholipase L1 (2-acylglycerophosphoglycerol, n-C14:0) (periplasm), EC 3.1.1.5
   H2O + 1-Acyl-sn-glycero-3-phosphoglycerol tetradecanoyl <=> H+ + Myristic acid + Glycerophosphoglycerol  (cytosol_0)
   Genes: Annotated_BL225C.CDS.9786 or Annotated_BL225C.CDS.9158

198. Lysophospholipase L1 (2-acylglycerophosphoglycerol, n-C12:0) (periplasm), EC 3.1.1.5
   1-Acyl-sn-glycero-3-phosphoglycerol dodecanoyl + H2O <=> H+ + ddca + Glycerophosphoglycerol  (cytosol_0)
   Genes: Annotated_BL225C.CDS.9786 or Annotated_BL225C.CDS.9158

199. Lysophospholipase L2 (2-acylglycerophosphoglycerol, n-C12:0), EC 3.1.1.5
   2-Acyl-sn-glycero-3-phosphoglycerol dodecanoyl + H2O <=> H+ + ddca + Glycerophosphoglycerol  (cytosol_0)
   Genes: Annotated_BL225C.CDS.9786 or Annotated_BL225C.CDS.9158

200. Lysophospholipase L2 (2-acylglycerophosphoglycerol, n-C16:1), EC 3.1.1.5
   H2O + 2-Acyl-sn-glycero-3-phosphoglycerol hexadec-9-enoyl <=> H+ + hexadecenoate + Glycerophosphoglycerol  (cytosol_0)
   Genes: Annotated_BL225C.CDS.9786 or Annotated_BL225C.CDS.9158

201. Lysophospholipase L2 (2-acylglycerophosphoglycerol, n-C14:0), EC 3.1.1.5
   H2O + 2-Acyl-sn-glycero-3-phosphoglycerol tetradecanoyl <=> H+ + Myristic acid + Glycerophosphoglycerol  (cytosol_0)
   Genes: Annotated_BL225C.CDS.9786 or Annotated_BL225C.CDS.9158

202. fatty-acid--CoA ligase (hexadecenoate), peroxisomal, EC 6.2.1.3
   H+ + ATP + hexadecenoate + CoA => Hexadecenoyl-CoA + AMP + PPi  (cytosol_0)
   Genes: Annotated_BL225C.CDS.11016 or Annotated_BL225C.CDS.13577 or Annotated_BL225C.CDS.7267 or Annotated_BL225C.CDS.7927

203. fatty-acid--CoA ligase (octadecenoate), EC 6.2.1.3
   octadecenoate + H+ + ATP + CoA => AMP + Octadecenoyl-CoA + PPi  (cytosol_0)
   Genes: Annotated_BL225C.CDS.11016 or Annotated_BL225C.CDS.13577 or Annotated_BL225C.CDS.7267 or Annotated_BL225C.CDS.7927

204. 1-octadecanoyl-sn-glycerol 3-phosphate O-acyltransferase (n-C18:0), EC 2.3.1.51
   Octadecanoyl-ACP + 1-octadecanoyl-sn-glycerol 3-phosphate => ACP + 1,2-dioctadecanoyl-sn-glycerol 3-phosphate  (cytosol_0)
   Genes: Annotated_BL225C.CDS.9621 or Annotated_BL225C.CDS.7185 or Annotated_BL225C.CDS.7271

205. 7-methyl-trans-oct-2-enoyl-ACP:NADP+ oxidoreductase (A-specific), EC 1.3.1.0
   7-methyl-trans-oct-2-enoyl-ACP + H+ + NADPH => NADP + 7-methyl-octanoyl-ACP  (cytosol_0)
   Genes: Annotated_BL225C.CDS.12904

206. 7-methyl-octanoyl-ACP:malonyl-[acyl-carrier-protein] C-acyltransferase (decarboxylating), EC 2.3.1.0
   H+ + Malonyl-acyl-carrierprotein- + 7-methyl-octanoyl-ACP => 9-methyl-3-oxo-decanoyl-ACP + ACP + CO2  (cytosol_0)
   Genes: Annotated_BL225C.CDS.7989 and (Annotated_BL225C.CDS.11559 or Annotated_BL225C.CDS.8884 or Annotated_BL225C.CDS.7910)

207. 9-methyl-3-oxo-decanoyl-ACP:NADP+ oxidoreductase, EC 1.1.1.0
   9-methyl-3-oxo-decanoyl-ACP + H+ + NADPH <=> NADP + 9-methyl-3-hydroxy-decanoyl-ACP  (cytosol_0)
   Genes: Annotated_BL225C.CDS.11763 or Annotated_BL225C.CDS.11781 or Annotated_BL225C.CDS.10952 or Annotated_BL225C.CDS.10604 or Annotated_BL225C.CDS.7908 or Annotated_BL225C.CDS.10198 or Annotated_BL225C.CDS.11645 or Annotated_BL225C.CDS.3958 or Annotated_BL225C.CDS.11561

208. iron (III) dicitrate transport via ABC system
   fe3 [extracellular_0] + 2 Citrate [extracellular_0] + ATP [cytosol_0] + H2O [cytosol_0] => fe3 [cytosol_0] + H+ [cytosol_0] + 2 Citrate [cytosol_0] + Phosphate [cytosol_0] + ADP [cytosol_0]
   Genes: Annotated_BL225C.CDS.13673

209. citrate hydro-lyase, EC 4.2.1.3
   Citrate <=> Isocitrate  (cytosol_0)
   Genes: unknown genes and Annotated_BL225C.CDS.10136

210. 2-Methylpropanoyl-CoA:oxygen 2,3-oxidoreductase, EC 1.3.99.2
   2 Isobutyryl-CoA + O2 => 2 Methacrylyl-CoA + 2 H2O  (cytosol_0)
   Genes: Annotated_BL225C.CDS.11782 or Annotated_BL225C.CDS.9207

211. 10-methyl-trans-undec-2-enoyl-ACP:NAD+ oxidoreductase (A-specific), EC 1.3.1.0
   H+ + NADH + 10-methyl-trans-undec-2-enoyl-ACP => NAD + 10-methyl-undecanoyl-ACP  (cytosol_0)
   Genes: Annotated_BL225C.CDS.7655 or Annotated_BL225C.CDS.10487 or Annotated_BL225C.CDS.11282

212. 10-methyl-undecanoyl-ACP:malonyl-[acyl-carrier-protein] C-acyltransferase (decarboxylating), EC 2.3.1.0
   H+ + Malonyl-acyl-carrierprotein- + 10-methyl-undecanoyl-ACP => 12-methyl-3-oxo-tridecanoyl-ACP + ACP + CO2  (cytosol_0)
   Genes: Annotated_BL225C.CDS.7989 and (Annotated_BL225C.CDS.11559 or Annotated_BL225C.CDS.8884 or Annotated_BL225C.CDS.7910)

213. 12-methyl-3-oxo-tridecanoyl-ACP:NADP+ oxidoreductase, EC 1.1.1.0
   12-methyl-3-oxo-tridecanoyl-ACP + H+ + NADPH <=> NADP + 12-methyl-3-hydroxy-tridecanoyl-ACP  (cytosol_0)
   Genes: Annotated_BL225C.CDS.11763 or Annotated_BL225C.CDS.11781 or Annotated_BL225C.CDS.10952 or Annotated_BL225C.CDS.10604 or Annotated_BL225C.CDS.7908 or Annotated_BL225C.CDS.10198 or Annotated_BL225C.CDS.11645 or Annotated_BL225C.CDS.3958 or Annotated_BL225C.CDS.11561

214. NCAIR synthetase and NCAIR mutase
   ATP + AIR + H2CO3 => 5'-Phosphoribosyl-4-carboxy-5-aminoimidazole + H+ + Phosphate + ADP  (cytosol_0)
   Genes: Annotated_BL225C.CDS.2819 and Annotated_BL225C.CDS.9750

215. Precorrin 3A + Oxygen <=> Precorrin 3B
   Precorrin 3A + 0.5 O2 <=> Precorrin 3B  (cytosol_0)
   Genes: Annotated_BL225C.CDS.9886

216. 4-methyl-trans-pent-2-enoyl-ACP:NADP+ oxidoreductase (A-specific), EC 1.3.1.0
   H+ + 4-methyl-trans-pent-2-enoyl-ACP + NADPH => NADP + 4-methyl-pentanoyl-ACP  (cytosol_0)
   Genes: Annotated_BL225C.CDS.12904

217. 4-methyl-pentanoyl-ACP:malonyl-[acyl-carrier-protein] C-acyltransferase (decarboxylating), EC 2.3.1.0
   H+ + Malonyl-acyl-carrierprotein- + 4-methyl-pentanoyl-ACP => 6-methyl-3-oxo-heptanoyl-ACP + ACP + CO2  (cytosol_0)
   Genes: Annotated_BL225C.CDS.7989 and (Annotated_BL225C.CDS.11559 or Annotated_BL225C.CDS.8884 or Annotated_BL225C.CDS.7910)

218. 6-methyl-3-oxo-heptanoyl-ACP:NADP+ oxidoreductase, EC 1.1.1.0
   6-methyl-3-oxo-heptanoyl-ACP + H+ + NADPH <=> NADP + 6-methyl-3-hydroxy-heptanoyl-ACP  (cytosol_0)
   Genes: Annotated_BL225C.CDS.11763 or Annotated_BL225C.CDS.11781 or Annotated_BL225C.CDS.10952 or Annotated_BL225C.CDS.10604 or Annotated_BL225C.CDS.7908 or Annotated_BL225C.CDS.10198 or Annotated_BL225C.CDS.11645 or Annotated_BL225C.CDS.3958 or Annotated_BL225C.CDS.11561

219. 3-Oxooctodecanoyl-ACP:malonyl-[acyl-carrier-protein] C-acyltransferase (decarboxylating), EC 2.3.1.0
   H+ + hexadecanoyl-acp + Malonyl-acyl-carrierprotein- => ACP + CO2 + 3-Oxooctodecanoyl-ACP  (cytosol_0)
   Genes: Annotated_BL225C.CDS.7989 and (Annotated_BL225C.CDS.11559 or Annotated_BL225C.CDS.8884 or Annotated_BL225C.CDS.7910)

220. 3-Hydroxyoctodecanoyl-ACP:NADP+ oxidoreductase, EC 1.1.1.0
   H+ + 3-Oxooctodecanoyl-ACP + NADPH <=> NADP + 3-Hydroxyoctodecanoyl-ACP  (cytosol_0)
   Genes: Annotated_BL225C.CDS.11763 or Annotated_BL225C.CDS.11781 or Annotated_BL225C.CDS.10952 or Annotated_BL225C.CDS.10604 or Annotated_BL225C.CDS.7908 or Annotated_BL225C.CDS.10198 or Annotated_BL225C.CDS.11645 or Annotated_BL225C.CDS.3958 or Annotated_BL225C.CDS.11561

221. 3-Phospho-D-glyceroyl phosphate phosphohydrolase, EC 3.6.1.7
   H2O + 1,3-Bisphospho-D-glycerate => 2 H+ + Phosphate + 3-Phosphoglycerate  (cytosol_0)
   Genes: Annotated_BL225C.CDS.6804

222. 12-methyl-trans-tridec-2-enoyl-ACP:NADP+ oxidoreductase (A-specific), EC 1.3.1.0
   H+ + 12-methyl-trans-tridec-2-enoyl-ACP + NADPH => NADP + 12-methyl-tridecanoyl-ACP  (cytosol_0)
   Genes: Annotated_BL225C.CDS.12904

223. 12-methyl-tridecanoyl-ACP:malonyl-[acyl-carrier-protein] C-acyltransferase (decarboxylating), EC 2.3.1.0
   H+ + 12-methyl-tridecanoyl-ACP + Malonyl-acyl-carrierprotein- => ACP + CO2 + 14-methyl-3-oxo-pentadecanoyl-ACP  (cytosol_0)
   Genes: Annotated_BL225C.CDS.7989 and (Annotated_BL225C.CDS.11559 or Annotated_BL225C.CDS.8884 or Annotated_BL225C.CDS.7910)

224. 14-methyl-3-oxo-pentadecanoyl-ACP:NADP+ oxidoreductase, EC 1.1.1.0
   H+ + 14-methyl-3-oxo-pentadecanoyl-ACP + NADPH <=> NADP + 14-methyl-3-hydroxy-pentadecanoyl-ACP  (cytosol_0)
   Genes: Annotated_BL225C.CDS.11763 or Annotated_BL225C.CDS.11781 or Annotated_BL225C.CDS.10952 or Annotated_BL225C.CDS.10604 or Annotated_BL225C.CDS.7908 or Annotated_BL225C.CDS.10198 or Annotated_BL225C.CDS.11645 or Annotated_BL225C.CDS.3958 or Annotated_BL225C.CDS.11561

225. NAD kinase (dTTP), EC 2.7.1.23
   TTP + NAD <=> NADP + dTDP  (cytosol_0)
   Genes: Annotated_BL225C.CDS.8098

226. 12-methyl-trans-tetra-dec-2-enoyl-ACP:NAD+ oxidoreductase (A-specific), EC 1.3.1.0
   H+ + NADH + 12-methyl-trans-tetra-dec-2-enoyl-ACP => 12-methyl-tetra-decanoyl-ACP + NAD  (cytosol_0)
   Genes: Annotated_BL225C.CDS.7655 or Annotated_BL225C.CDS.10487 or Annotated_BL225C.CDS.11282

227. 12-methyl-tetra-decanoyl-ACP:malonyl-[acyl-carrier-protein] C-acyltransferase (decarboxylating), EC 2.3.1.0
   12-methyl-tetra-decanoyl-ACP + H+ + Malonyl-acyl-carrierprotein- => ACP + CO2 + 14-methyl-3-oxo-hexa-decanoyl-ACP  (cytosol_0)
   Genes: Annotated_BL225C.CDS.7989 and (Annotated_BL225C.CDS.11559 or Annotated_BL225C.CDS.8884 or Annotated_BL225C.CDS.7910)

228. 14-methyl-3-oxo-hexa-decanoyl-ACP:NADP+ oxidoreductase, EC 1.1.1.0
   H+ + 14-methyl-3-oxo-hexa-decanoyl-ACP + NADPH <=> 14-methyl-3-hydroxy-hexa-decanoyl-ACP + NADP  (cytosol_0)
   Genes: Annotated_BL225C.CDS.11763 or Annotated_BL225C.CDS.11781 or Annotated_BL225C.CDS.10952 or Annotated_BL225C.CDS.10604 or Annotated_BL225C.CDS.7908 or Annotated_BL225C.CDS.10198 or Annotated_BL225C.CDS.11645 or Annotated_BL225C.CDS.3958 or Annotated_BL225C.CDS.11561

229. Octodecanoyl-ACP:NADP+ oxidoreductase (A-specific), EC 1.3.1.0
   H+ + trans-Octodec-2-enoyl-ACP + NADPH => NADP + Octodecanoyl-ACP  (cytosol_0)
   Genes: Annotated_BL225C.CDS.12904

230. Lysophospholipase L2 (2-acylglycerophosphoethanolamine, n-C14:1), EC 3.1.1.5
   H2O + 2-Acyl-sn-glycero-3-phosphoethanolamine tetradec-7-enoyl => H+ + Glycerophosphoethanolamine + tetradecenoate  (cytosol_0)
   Genes: Annotated_BL225C.CDS.9786 or Annotated_BL225C.CDS.9158

231. FACOAL150(ISO), EC 6.2.1.3
   H+ + ATP + CoA + fa3 => AMP + PPi + fa3coa  (cytosol_0)
   Genes: Annotated_BL225C.CDS.11016 or Annotated_BL225C.CDS.13577 or Annotated_BL225C.CDS.7267 or Annotated_BL225C.CDS.7927

232. Undecaprenyl-diphospho-N-acetylmuramoyl-(N-acetylglucosamine)-, EC 6.3.1.2
   ATP + NH3 + Undecaprenyl-diphospho-N-acetylmuramoyl--N-acetylglucosamine-L-ala-D-glu-meso-2-6-diaminopimeloyl-D-ala-D-ala => H+ + Phosphate + Undecaprenyl-diphospho-N-acetylmuramoyl-(N-acetylglucosamine)-L-alanyl-D-glutaminyl-meso-2,6-diaminopimeloyl-D-alanyl-D-alanine + ADP  (cytosol_0)
   Genes: Annotated_BL225C.CDS.10332 or Annotated_BL225C.CDS.8524

233. rxn03931, EC 3.7.1.-
   H2O + DKDI => H+ + DKH  (cytosol_0)
   Genes: Annotated_BL225C.CDS.10594